Caprolactam degradation - Xanthomonas sp. SI
KEGG pathway xai00930
Organism: Xanthomonas sp. SI (Prokaryotes > Bacteria > other Gammaproteobacteria > Xanthomonas)
Projected from a reference pathway through KEGG orthologs, so not all of it need apply to this organism.
Only part of this genome's gene assignments is listed here.
Class: Metabolism > Xenobiotics biodegradation and metabolism

## Reactions
epsilon-Caprolactone => 6-Hydroxyhexanoic acid. epsilon-Caprolactone + H2O <=> 6-Hydroxyhexanoic acid (R03751, EC 3.1.1.17). Catalysed by gluconolactonase: HEP75_04289.
5-Carboxy-2-pentenoyl-CoA => (3S)-3-Hydroxyadipyl-CoA. 5-Carboxy-2-pentenoyl-CoA + H2O <=> (3S)-3-Hydroxyadipyl-CoA (R06942, EC 4.2.1.17). Catalysed by 3-hydroxyacyl-CoA dehydrogenase / enoyl-CoA hydratase / 3-hydroxybutyryl-CoA epimerase: HEP75_02890.
(3S)-3-Hydroxyadipyl-CoA => 3-Oxoadipyl-CoA. (3S)-3-Hydroxyadipyl-CoA + NAD+ <=> 3-Oxoadipyl-CoA + NADH + H+ (R06941, EC 1.1.1.35). Catalysed by 3-hydroxyacyl-CoA dehydrogenase / enoyl-CoA hydratase / 3-hydroxybutyryl-CoA epimerase: HEP75_02890.
